SAG_AB141P03_SEED_model (celawson87/reverseEcology): Reactions with no subsystem
Organism: an organism or community that the file does not name
88 reactions and 73 genes.

- 1-anteisoheptadecanoyl-sn-glycerol 3-phosphate + fa12coa -> 1,2-dianteisoheptadecanoyl-sn-glycerol 3-phosphate + CoA in the cytosol_0. anteisoheptadecanoyl-1-acylglycerol-3-phosphate O-acyltransferase (EC 2.3.1.51), encoded by kb|g.236179.CDS.421.
- H+ + H2O + met-L-ala-L <-> L-Methionine + L-Alanine in the cytosol_0. aminopeptidase, encoded by kb|g.236179.CDS.525.
- H2O + ala-L-Thr-L <-> L-Threonine + L-Alanine in the cytosol_0. aminopeptidase, encoded by kb|g.236179.CDS.525.
- H2O + ala-L-glu-L <-> L-Glutamate + L-Alanine in the cytosol_0. aminopeptidase, encoded by kb|g.236179.CDS.525.
- H2O + gly-glu-L <-> L-Glutamate + Glycine in the cytosol_0. aminopeptidase, encoded by kb|g.236179.CDS.525.
- 4-Hydroxy-L-glutamate + 2-Oxoglutarate <-> 4-Hydroxy-2-oxoglutarate + L-Glutamate in the cytosol_0. 4-Hydroxy-L-glutamate:2-oxoglutarate aminotransferase (EC 2.6.1.23), encoded by kb|g.236179.CDS.625.
- 0.00180606 Stearoyllipoteichoic acid (n=24), linked, glucose substituted + 0.00858713 Dianteisoheptadecanoylphosphatidylglycerol + 0.00793966 FAD + 0.00793966 2-Demethylmenaquinone 8 + 0.270429 L-Isoleucine + 0.409331 Glycine + 0.00858713 Diisoheptadecanoylphosphatidylethanolamine + 0.00793966 NADP + 0.267561 L-Alanine + Protein biosynthesis + 0.056954 L-Cysteine + 0.00858713 Diisoheptadecanoylphosphatidylglycerol + 0.00793966 Zn2+ + 37.16 H2O + 0.00180606 Anteisoheptadecanoyllipoteichoic acid (n=24), linked, unsubstituted + 0.113498 L-Methionine + 0.176189 L-Phenylalanine + 0.0134367 dGTP + 0.00180606 Peptidoglycan polymer (n subunits) + 0.11104 L-Tyrosine + 0.00793966 CoA + 0.00858713 Dianteisoheptadecanoylphosphatidylethanolamine + 0.00793966 Siroheme + 0.0424026 GTP + 0.00793966 Cl- + 0.00793966 5-Methyltetrahydrofolate + 0.161028 L-Proline + 0.0282247 UTP + 0.00793966 Tetrahydrofolate + 0.00793966 Cu2+ + 0.307716 L-Valine + 0.00858713 Stearoylcardiolipin (B. subtilis) + 0.00180606 Isoheptadecanoyllipoteichoic acid (n=24), linked, glucose substituted + 0.00793966 10-Formyltetrahydrofolate + 0.00180606 glycerol teichoic acid (n=45), linked, glucose substituted + 0.00180606 Isoheptadecanoyllipoteichoic acid (n=24), linked, D-alanine substituted + 0.34746 L-Leucine + 0.00793966 Spermidine + 0.00793966 Mn2+ + 0.00180606 Anteisoheptadecanoyllipoteichoic acid (n=24), linked, glucose substituted + 0.00793966 Mg + 0.148326 L-Aspartate + 0.186842 L-Threonine + 0.323695 L-Lysine + 0.00793966 Putrescine + 0.00793966 Sulfate + 0.00858713 Phosphatidylglycerol dioctadecanoyl + 0.00858713 Isoheptadecanoylcardiolipin (B. subtilis) + 0.0819482 L-Histidine + 0.0544956 L-Tryptophan + RNA transcription + 0.00793966 TPP + 0.148326 L-Asparagine + 0.00180606 Bactoprenyl diphosphate + 0.216753 L-Serine + 0.261005 L-Glutamine + DNA replication + 0.00180606 Anteisoheptadecanoyllipoteichoic acid (n=24), linked, D-alanine substituted + 0.00180606 Stearoyllipoteichoic acid (n=24), linked, D-alanine substituted + 0.00793966 Riboflavin + 0.00180606 Isoheptadecanoyllipoteichoic acid (n=24), linked, N-acetyl-D-glucosamine + 0.00793966 Ca2+ + 0.0134367 dCTP + 0.00793966 Fe2+ + 0.00180606 Stearoyllipoteichoic acid (n=24), linked, N-acetyl-D-glucosamine + 0.00858713 Anteisoheptadecanoylcardiolipin (B. subtilis) + 0.00793966 GSH + 0.00180606 Stearoyllipoteichoic acid (n=24), linked, unsubstituted + 0.00793966 Pyridoxal phosphate + 0.00793966 NAD + 0.00180606 tcam + 0.00793966 Calomide + 0.00793966 Menaquinone 8 + 0.0134367 TTP + 0.00793966 Co2+ + 0.00793966 K+ + 0.0134367 dATP + 0.00793966 Ubiquinone-8 + 0.00180606 glycerol teichoic acid (n=45), linked, D-ala substituted + 41.2914 ATP + 0.00793966 fe3 + 0.00793966 ACP + 0.00793966 S-Adenosyl-L-methionine + 0.0261242 CTP + 0.00180606 Anteisoheptadecanoyllipoteichoic acid (n=24), linked, N-acetyl-D-glucosamine + 0.00858713 phosphatidylethanolamine dioctadecanoyl + 0.193398 L-Arginine + 0.00180606 glycerol teichoic acid (n=45), linked, unsubstituted + 0.00793966 Heme + 0.00180606 Isoheptadecanoyllipoteichoic acid (n=24), linked, unsubstituted + 0.261005 L-Glutamate -> 41.257 ADP + 0.00722423 Peptidoglycan polymer (n-1 subunits) + 0.00793966 Dimethylbenzimidazole + 41.257 H+ + 0.00793966 Cobinamide + 0.00793966 apo-ACP + Biomass + 0.184893 PPi + 41.2491 Phosphate in the cytosol_0. GramPositiveBiomass auto biomass, no gene assigned.
- Peptidoglycan polymer (n-1 subunits) + Undecaprenyl-diphospho-N-acetylmuramoyl--N-acetylglucosamine-L-ala-D-glu-meso-2-6-diaminopimeloyl-D-ala-D-ala <-> Bactoprenyl diphosphate + Peptidoglycan polymer (n subunits) in the cytosol_0. Peptidoglycan subunit synthesis, encoded by kb|g.236179.CDS.323.
- gly-asp-L + H2O <-> L-Aspartate + Glycine in the cytosol_0. aminopeptidase (EC 3.4.13.18), encoded by kb|g.236179.CDS.525.
- Gly-Cys + H2O <-> L-Cysteine + Glycine in the cytosol_0. Gly-Cys aminopeptidase (EC 3.4.11.2), encoded by kb|g.236179.CDS.525.
- gly-asn-L + H2O <-> L-Asparagine + Glycine in the cytosol_0. aminopeptidase, encoded by kb|g.236179.CDS.525.
- Gly-Leu + H2O <-> L-Leucine + Glycine in the cytosol_0. Gly-Leu aminopeptidase (EC 3.4.11.2), encoded by kb|g.236179.CDS.525.
- H2O + L-alanylglycine <-> L-Alanine + Glycine in the cytosol_0. aminopeptidase (EC 3.4.13.18), encoded by kb|g.236179.CDS.525.
- H2O + Gly-Gln <-> L-Glutamine + Glycine in the cytosol_0. aminopeptidase (EC 3.4.13.18), encoded by kb|g.236179.CDS.525.
- Gly-Phe + H2O <-> L-Phenylalanine + Glycine in the cytosol_0. Gly-Phe aminopeptidase (EC 3.4.11.2), encoded by kb|g.236179.CDS.525.
- H2O + Gly-Tyr <-> L-Tyrosine + Glycine in the cytosol_0. Gly-Try aminopeptidase (EC 3.4.11.2), encoded by kb|g.236179.CDS.525.
- Gly-Met + H2O <-> L-Methionine + Glycine in the cytosol_0. aminopeptidase (EC 3.4.13.18), encoded by kb|g.236179.CDS.525.
- H2O + Ala-Gln <-> L-Glutamine + L-Alanine in the cytosol_0. aminopeptidase (EC 3.4.13.18), encoded by kb|g.236179.CDS.525.
- H2O + ala-L-asp-L <-> L-Aspartate + L-Alanine in the cytosol_0. aminopeptidase (EC 3.4.13.18), encoded by kb|g.236179.CDS.525.
- H2O + Ala-His <-> L-Histidine + L-Alanine in the cytosol_0. aminopeptidase (EC 3.4.13.18), encoded by kb|g.236179.CDS.525.
- Succinate + Cystathionine <-> L-Cysteine + O-Succinyl-L-homoserine in the cytosol_0. O-Succinyl-L-homoserine succinate-lyase (adding cysteine) (EC 2.5.1.48), encoded by kb|g.236179.CDS.184 or kb|g.236179.CDS.102.
- Isopentadecanoyllipoteichoic acid (n=24), linked, unsubstituted + 24 UDP-glucose <-> Isopentadecanoyllipoteichoic acid (n=24), linked, glucose substituted + 24 UDP in the cytosol_0. isopentadecanoyl-lipoteichoic acid synthesis (n=24), linked, glucose substituted (EC 2.4.1.52), encoded by kb|g.236179.CDS.620.
- 2 Isobutyryl-CoA + O2 -> 2 Methacrylyl-CoA + 2 H2O in the cytosol_0. 2-Methylpropanoyl-CoA:oxygen 2,3-oxidoreductase (EC 1.3.99.2), encoded by kb|g.236179.CDS.45.
- H2O + Glyoxalate + NAD <-> 2 H+ + Oxalate + NADH in the cytosol_0. aldehyde dehydrogenase (glyoxylate, NAD), encoded by kb|g.236179.CDS.449 or kb|g.236179.CDS.450.
- Prenol-45n teichoic acid + 45 UDP-glucose <-> 45 UDP + Prenol-45n teichoic acid-glucose substituted in the cytosol_0. Poly(glycerol-phosphate) alpha-glucosyltransferase (EC 2.4.1.52), encoded by kb|g.236179.CDS.620.
- TTP + NAD <-> NADP + dTDP in the cytosol_0. NAD kinase (dTTP) (EC 2.7.1.23), encoded by kb|g.236179.CDS.202.
- 1-isohexadecanoyl-sn-glycerol 3-phosphate + fa6coa -> 1,2-diisohexadecanoyl-sn-glycerol 3-phosphate + CoA in the cytosol_0. isohexadecanoyl-1-acylglycerol-3-phosphate O-acyltransferase (EC 2.3.1.51), encoded by kb|g.236179.CDS.421.
- -> Protein biosynthesis in the cytosol_0. Protein biosynthesis, encoded by kb|g.236179.CDS.546 and unknown genes and kb|g.236179.CDS.319 and (kb|g.236179.CDS.504 or kb|g.236179.CDS.2) and unknown genes and kb|g.236179.CDS.441 and kb|g.236179.CDS.192 and unknown genes and kb|g.236179.CDS.191 and unknown gene and kb|g.236179.CDS.197 and unknown genes and kb|g.236179.CDS.539 and kb|g.236179.CDS.252 and unknown gene and kb|g.236179.CDS.595 and unknown genes and kb|g.236179.CDS.414 and unknown gene and kb|g.236179.CDS.408 and kb|g.236179.CDS.189 and kb|g.236179.CDS.302 and unknown genes and kb|g.236179.CDS.321 and unknown genes and kb|g.236179.CDS.614 and unknown gene and kb|g.236179.CDS.52 and unknown genes and kb|g.236179.CDS.541 and kb|g.236179.CDS.538 and kb|g.236179.CDS.606 and unknown genes and kb|g.236179.CDS.318 and unknown gene and kb|g.236179.CDS.499 and unknown genes and kb|g.236179.CDS.400 and kb|g.236179.CDS.615 and unknown genes.
- 24 UDP-glucose + Anteisoheptadecanoyllipoteichoic acid (n=24), linked, unsubstituted <-> Anteisoheptadecanoyllipoteichoic acid (n=24), linked, glucose substituted + 24 UDP in the cytosol_0. anteisoheptadecanoyl-lipoteichoic acid synthesis (n=24), linked, glucose substituted (EC 2.4.1.52), encoded by kb|g.236179.CDS.620.
- -> DNA replication in the cytosol_0. DNA replication, encoded by kb|g.236179.CDS.466 and kb|g.236179.CDS.465 and unknown genes and kb|g.236179.CDS.405 and kb|g.236179.CDS.320 and kb|g.236179.CDS.209 and unknown gene and kb|g.236179.CDS.478 and kb|g.236179.CDS.208 and kb|g.236179.CDS.590 and (kb|g.236179.CDS.666 or kb|g.236179.CDS.476) and kb|g.236179.CDS.596 and kb|g.236179.CDS.277 and kb|g.236179.CDS.432 and kb|g.236179.CDS.597 and kb|g.236179.CDS.254 and unknown genes and kb|g.236179.CDS.503.
- 1-octadec-11-enoyl-sn-glycerol 3-phosphate + Octadecenoyl-ACP -> ACP + 1,2-dioctadec-11-enoyl-sn-glycerol 3-phosphate in the cytosol_0. 1-octadec-7-enoyl-sn-glycerol 3-phosphate O-acyltransferase (n-C18:1) (EC 2.3.1.51), encoded by kb|g.236179.CDS.421.
- 1-tetradecanoyl-sn-glycerol 3-phosphate + Myristoyl-CoA -> 1,2-ditetradecanoyl-sn-glycerol 3-phosphate + CoA in the cytosol_0. myristoyl-1-acylglycerol-3-phosphate O-acyltransferase (EC 2.3.1.51), encoded by kb|g.236179.CDS.421.
- Anteisopentadecanoyllipoteichoic acid (n=24), linked, unsubstituted + 24 UDP-glucose <-> 24 UDP + Anteisopentadecanoyllipoteichoic acid (n=24), linked, glucose substituted in the cytosol_0. anteisopentadecanoyl-lipoteichoic acid synthesis (n=24), linked, glucose substituted (EC 2.4.1.52), encoded by kb|g.236179.CDS.620.
- Ubiquinone-8 + FADH2 -> FAD + Ubiquinol-8 in the cytosol_0. succinate dehyrdogenase, encoded by kb|g.236179.CDS.297 and kb|g.236179.CDS.298.
- 1-dodecanoyl-sn-glycerol 3-phosphate + Dodecanoyl-ACP -> 1,2-didodecanoyl-sn-glycerol 3-phosphate + ACP in the cytosol_0. 1-tetradecanoyl-sn-glycerol 3-phosphate O-acyltransferase (n-C12:0) (EC 2.3.1.51), encoded by kb|g.236179.CDS.421.
- H2O + Glycerophosphoglycerol -> Glycerol-3-phosphate + Glycerol in the cytosol_0. Glycerophosphodiester phosphodiesterase (Glycerophosphoglycerol) (EC 3.1.4.46), encoded by kb|g.236179.CDS.304.
- CDP-1,2-diisoheptadecanoylglycerol + Glycerol-3-phosphate <-> Diisoheptadecanoylphosphatidylglycerophosphate + CMP in the cytosol_0. isoheptadecanoyl-CDPdiacylglycerol:sn-glycerol-3-phosphate 3-phosphatidyltransferase (EC 2.7.8.5), encoded by kb|g.236179.CDS.214.
- Glycerol-3-phosphate + CDP-1,2-dihexadecanoylglycerol <-> Phosphatidylglycerophosphate dihexadecanoyl + CMP in the cytosol_0. Phosphatidylglycerol synthase (n-C16:0) (EC 2.7.8.5), encoded by kb|g.236179.CDS.214.
- Glycerol-3-phosphate + CDP-1,2-dianteisopentadecanoylglycerol <-> Dianteisopentadecanoylphosphatidylglycerophosphate + CMP in the cytosol_0. anteisopentadecanoyl-CDPdiacylglycerol:sn-glycerol-3-phosphate 3-phosphatidyltransferase (EC 2.7.8.5), encoded by kb|g.236179.CDS.214.
- CDP-1,2-dioctadec-11-enoylglycerol + Glycerol-3-phosphate <-> Phosphatidylglycerophosphate dioctadec-11-enoyl + CMP in the cytosol_0. Phosphatidylglycerol synthase (n-C18:1) (EC 2.7.8.5), encoded by kb|g.236179.CDS.214.
- Glycerol-3-phosphate + CDP-1,2-ditetradec-7-enoylglycerol <-> Phosphatidylglycerophosphate ditetradec-7-enoyl + CMP in the cytosol_0. Phosphatidylglycerol synthase (n-C14:1) (EC 2.7.8.5), encoded by kb|g.236179.CDS.214.
- CDP-1,2-dioctadecanoylglycerol + Glycerol-3-phosphate <-> Phosphatidylglycerophosphate dioctadecanoyl + CMP in the cytosol_0. Phosphatidylglycerol synthase (n-C18:0) (EC 2.7.8.5), encoded by kb|g.236179.CDS.214.
- CDP-1,2-diisohexadecanoylglycerol + Glycerol-3-phosphate <-> Diisohexadecanoylphosphatidylglycerophosphate + CMP in the cytosol_0. isohexadecanoyl-CDPdiacylglycerol:sn-glycerol-3-phosphate 3-phosphatidyltransferase (EC 2.7.8.5), encoded by kb|g.236179.CDS.214.
- Glycerol-3-phosphate + CDP-1,2-didodecanoylglycerol <-> Phosphatidylglycerophosphate didodecanoyl + CMP in the cytosol_0. Phosphatidylglycerol synthase (n-C12:0) (EC 2.7.8.5), encoded by kb|g.236179.CDS.214.
- Glycerol-3-phosphate + CDP-1,2-diisotetradecanoylglycerol <-> Diisotetradecanoylphosphatidylglycerophosphate + CMP in the cytosol_0. isotetradecanoyl-CDPdiacylglycerol:sn-glycerol-3-phosphate 3-phosphatidyltransferase (EC 2.7.8.5), encoded by kb|g.236179.CDS.214.
- Glycerol-3-phosphate + CDP-1,2-dihexadec-9-enoylglycerol <-> Phosphatidylglycerophosphate dihexadec-9-enoyl + CMP in the cytosol_0. Phosphatidylglycerol synthase (n-C16:1) (EC 2.7.8.5), encoded by kb|g.236179.CDS.214.
- CDP-1,2-ditetradecanoylglycerol + Glycerol-3-phosphate <-> Phosphatidylglycerophosphate ditetradecanoyl + CMP in the cytosol_0. Phosphatidylglycerol synthase (n-C14:0) (EC 2.7.8.5), encoded by kb|g.236179.CDS.214.
- Glycerol-3-phosphate + CDP-1,2-diisopentadecanoylglycerol <-> Diisopentadecanoylphosphatidylglycerophosphate + CMP in the cytosol_0. isopentadecanoyl-CDPdiacylglycerol:sn-glycerol-3-phosphate 3-phosphatidyltransferase (EC 2.7.8.5), encoded by kb|g.236179.CDS.214.
- CDP-1,2-dianteisoheptadecanoylglycerol + Glycerol-3-phosphate <-> Dianteisoheptadecanoylphosphatidylglycerophosphate + CMP in the cytosol_0. anteisoheptadecanoyl-CDPdiacylglycerol:sn-glycerol-3-phosphate 3-phosphatidyltransferase (EC 2.7.8.5), encoded by kb|g.236179.CDS.214.
- fa11coa + 1-isoheptadecanoyl-sn-glycerol 3-phosphate -> 1,2-diisoheptadecanoyl-sn-glycerol 3-phosphate + CoA in the cytosol_0. isoheptadecanoyl-1-acylglycerol-3-phosphate O-acyltransferase (EC 2.3.1.51), encoded by kb|g.236179.CDS.421.
- Palmitoyl-CoA + 1-hexadecanoyl-sn-glycerol 3-phosphate -> 1,2-dihexadecanoyl-sn-glycerol 3-phosphate + CoA in the cytosol_0. palmitoyl-1-acylglycerol-3-phosphate O-acyltransferase (EC 2.3.1.51), encoded by kb|g.236179.CDS.421.
- Palmitoyllipoteichoic acid (n=24), linked, unsubstituted + 24 UDP-glucose <-> 24 UDP + Palmitoyllipoteichoic acid (n=24), linked, glucose substituted in the cytosol_0. palmitoyl-lipoteichoic acid synthesis (n=24), linked, glucose substituted (EC 2.4.1.52), encoded by kb|g.236179.CDS.620.
- fa4coa + 1-anteisopentadecanoyl-sn-glycerol 3-phosphate -> 1,2-dianteisopentadecanoyl-sn-glycerol 3-phosphate + CoA in the cytosol_0. anteisopentadecanoyl-1-acylglycerol-3-phosphate O-acyltransferase (EC 2.3.1.51), encoded by kb|g.236179.CDS.421.
- Isohexadecanoyllipoteichoic acid (n=24), linked, unsubstituted + 24 UDP-glucose <-> 24 UDP + Isohexadecanoyllipoteichoic acid (n=24), linked, glucose substituted in the cytosol_0. isohexadecanoyl-lipoteichoic acid synthesis (n=24), linked, glucose substituted (EC 2.4.1.52), encoded by kb|g.236179.CDS.620.
- Isotetradecanoyllipoteichoic acid (n=24), linked, unsubstituted + 24 UDP-glucose <-> Isotetradecanoyllipoteichoic acid (n=24), linked, glucose substituted + 24 UDP in the cytosol_0. isotetradecanoyl-lipoteichoic acid synthesis (n=24), linked, glucose substituted (EC 2.4.1.52), encoded by kb|g.236179.CDS.620.
- -> RNA transcription in the cytosol_0. RNA transcription, encoded by unknown gene and kb|g.236179.CDS.326 and kb|g.236179.CDS.587 and unknown genes and kb|g.236179.CDS.496 and unknown genes and kb|g.236179.CDS.407 and unknown genes.
- 1-hexadecanoyl-sn-glycerol 3-phosphate + Palmitoyl-ACP -> ACP + 1,2-dihexadecanoyl-sn-glycerol 3-phosphate in the cytosol_0. 1-hexadecanoyl-sn-glycerol 3-phosphate O-acyltransferase (n-C16:0) (EC 2.3.1.51), encoded by kb|g.236179.CDS.421.
- Citrate <-> Isocitrate in the cytosol_0. citrate hydro-lyase (EC 4.2.1.3), encoded by unknown genes and kb|g.236179.CDS.487.
- 1-isopentadecanoyl-sn-glycerol 3-phosphate + fa3coa -> 1,2-diisopentadecanoyl-sn-glycerol 3-phosphate + CoA in the cytosol_0. isopentadecanoyl-1-acylglycerol-3-phosphate O-acyltransferase (EC 2.3.1.51), encoded by kb|g.236179.CDS.421.
- Myristoyllipoteichoic acid (n=24), linked, unsubstituted + 24 UDP-glucose <-> Myristoyllipoteichoic acid (n=24), linked, glucose substituted + 24 UDP in the cytosol_0. myristoyl-lipoteichoic acid synthesis (n=24), linked, glucose substituted (EC 2.4.1.52), encoded by kb|g.236179.CDS.620.
- Stearoyllipoteichoic acid (n=24), linked, unsubstituted + 24 UDP-glucose <-> 24 UDP + Stearoyllipoteichoic acid (n=24), linked, glucose substituted in the cytosol_0. stearoyl-lipoteichoic acid synthesis (n=24), linked, glucose substituted (EC 2.4.1.52), encoded by kb|g.236179.CDS.620.
- GMP + dATP <-> dADP + GDP in the cytosol_0. guanylate kinase (GMP:dATP) (EC 2.7.4.8), encoded by kb|g.236179.CDS.258.
- Hexadecenoyl-ACP + 1-hexadec-9-enoyl-sn-glycerol 3-phosphate -> ACP + 1,2-dihexadec-9-enoyl-sn-glycerol 3-phosphate in the cytosol_0. 1-hexadec-7-enoyl-sn-glycerol 3-phosphate O-acyltransferase (n-C16:1) (EC 2.3.1.51), encoded by kb|g.236179.CDS.421.
- H+ + NADP + Reducedferredoxin <-> Oxidizedferredoxin + NADPH in the cytosol_0. Ferredoxin:NADP+ oxidoreductase (EC 1.18.1.2), encoded by kb|g.236179.CDS.293.
- Inositol 1-phosphate <-> D-glucose-6-phosphate in the cytosol_0. 1L-myo-Inositol-1-phosphate lyase (isomerizing) (EC 5.5.1.4), encoded by kb|g.236179.CDS.640.
- D-glucose-6-phosphate <-> D-fructose-6-phosphate in the cytosol_0. D-Glucose-6-phosphate ketol-isomerase (EC 5.3.1.9), encoded by kb|g.236179.CDS.634.
- Octadecanoyl-ACP + 1-octadecanoyl-sn-glycerol 3-phosphate -> ACP + 1,2-dioctadecanoyl-sn-glycerol 3-phosphate in the cytosol_0. 1-octadecanoyl-sn-glycerol 3-phosphate O-acyltransferase (n-C18:0) (EC 2.3.1.51), encoded by kb|g.236179.CDS.421.
- 3-Hydroxyisobutyrate + NAD <-> H+ + 3-Oxo-2-methylpropanoate + NADH in the cytosol_0. 3-Hydroxy-2-methylpropanoate:NAD+ oxidoreductase (EC 1.1.1.35), encoded by kb|g.236179.CDS.486.
- 3-Oxo-2-methylpropanoate + NAD + CoA <-> Propionyl-CoA + CO2 + NADH in the cytosol_0. 2-Methyl-3-oxopropanoate:NAD+ oxidoreductase (CoA-propanoylating) (EC 1.2.1.27), encoded by kb|g.236179.CDS.111 or kb|g.236179.CDS.175.
- H2O + NAD + Aminoacetaldehyde -> 2 H+ + NADH + Glycine in the cytosol_0. aldehyde dehydrogenase (aminoacetaldehyde, NAD), encoded by kb|g.236179.CDS.449 or kb|g.236179.CDS.450.
- gly-pro-L + H2O -> H+ + L-Proline + Glycine in the cytosol_0. aminopeptidase, encoded by kb|g.236179.CDS.525.
- H2O + Ala-Leu -> L-Leucine + L-Alanine in the cytosol_0. aminopeptidase (EC 3.4.13.18), encoded by kb|g.236179.CDS.525.
- Tetradecenoyl-ACP + 1-tetradec-7-enoyl-sn-glycerol 3-phosphate -> ACP + 1,2-ditetradec-7-enoyl-sn-glycerol 3-phosphate in the cytosol_0. 1-tetradec-7-enoyl-sn-glycerol 3-phosphate O-acyltransferase (n-C14:1) (EC 2.3.1.51), encoded by kb|g.236179.CDS.421.
- 1-isotetradecanoyl-sn-glycerol 3-phosphate + fa1coa -> CoA + 1,2-diisotetradecanoyl-sn-glycerol 3-phosphate in the cytosol_0. isotetradecanoyl-1-acylglycerol-3-phosphate O-acyltransferase (EC 2.3.1.51), encoded by kb|g.236179.CDS.421.
- 1-tetradecanoyl-sn-glycerol 3-phosphate + Myristoyl-ACP -> 1,2-ditetradecanoyl-sn-glycerol 3-phosphate + ACP in the cytosol_0. 1-tetradecanoyl-sn-glycerol 3-phosphate O-acyltransferase (n-C14:0) (EC 2.3.1.51), encoded by kb|g.236179.CDS.421.
- Isoheptadecanoyllipoteichoic acid (n=24), linked, unsubstituted + 24 UDP-glucose <-> 24 UDP + Isoheptadecanoyllipoteichoic acid (n=24), linked, glucose substituted in the cytosol_0. isoheptadecanoyl-lipoteichoic acid synthesis (n=24), linked, glucose substituted (EC 2.4.1.52), encoded by kb|g.236179.CDS.620.
- 1-octadecanoyl-sn-glycerol 3-phosphate + strcoa -> 1,2-dioctadecanoyl-sn-glycerol 3-phosphate + CoA in the cytosol_0. stearoyl-1-acylglycerol-3-phosphate O-acyltransferase (EC 2.3.1.51), encoded by kb|g.236179.CDS.421.
- Succinylbenzoyl-CoA -> 1-4-Dihydroxy-2-naphthoate + CoA in the cytosol_0. O-Succinylbenzoyl-CoA 1,4-dihydroxy-2-naphthoate-lyase (EC 4.1.3.36), encoded by kb|g.236179.CDS.358.
- 2 2-Methylbutyryl-CoA + O2 -> 2 H2O + 2 Tiglyl-CoA in the cytosol_0. (S)-2-methylbutanoyl-CoA:oxygen 2,3-oxidoreductase (EC 1.3.99.2), encoded by kb|g.236179.CDS.45.
- H2O + 5-Hydroxyisourate -> CO2 + (R)-Allantoin in the cytosol_0. rxn04132, encoded by unknown gene.
- H2O + 5-Hydroxyisourate -> Allantoin + CO2 in the cytosol_0. rxn04133, encoded by unknown gene.
- H+ <-> H_b in the extracellular_0. EX H, no gene assigned.
- Fumarate + Menaquinol 8 <-> Succinate + Menaquinone 8 in the cytosol_0. fumarate reductase (EC 1.3.99.1), encoded by (kb|g.236179.CDS.297 and kb|g.236179.CDS.298) or kb|g.236179.CDS.298.
- Fumarate + 2-Demethylmenaquinol 8 <-> Succinate + 2-Demethylmenaquinone 8 in the cytosol_0. fumarate reductase (EC 1.3.99.1), encoded by (kb|g.236179.CDS.297 and kb|g.236179.CDS.298) or kb|g.236179.CDS.298.
- H+ + NADH + 2-Demethylmenaquinone 8 -> NAD + 2-Demethylmenaquinol 8 in the cytosol_0. NADH dehydrogenase (demethylmenaquinone-8 & 0 protons) (EC 1.6.5.3), encoded by kb|g.236179.CDS.22.
- H+ + NADH + Menaquinone 8 -> NAD + Menaquinol 8 in the cytosol_0. NADH dehydrogenase (menaquinone-8 & 0 protons) (EC 1.6.5.3), encoded by kb|g.236179.CDS.22.
- trdrd + H2O2 -> trdox + 2 H2O in the cytosol_0. hydrogen peroxide reductase (thioredoxin) (EC 1.11.1.-), encoded by kb|g.236179.CDS.331.
- trdox + H2O + Peptide-L-methionine <-> Peptide-L-methionine (R)-S-oxide + trdrd in the cytosol_0. peptide-methionine:thioredoxin-disulfide S-oxidoreductase (EC 1.8.4.12), encoded by kb|g.236179.CDS.101 or kb|g.236179.CDS.185.

Genes: kb|g.236179.CDS.421, kb|g.236179.CDS.525, kb|g.236179.CDS.297, kb|g.236179.CDS.298, kb|g.236179.CDS.620, kb|g.236179.CDS.45, kb|g.236179.CDS.449, kb|g.236179.CDS.450, kb|g.236179.CDS.214, kb|g.236179.CDS.323, kb|g.236179.CDS.111, kb|g.236179.CDS.175, kb|g.236179.CDS.634, kb|g.236179.CDS.202, kb|g.236179.CDS.546, kb|g.236179.CDS.319, kb|g.236179.CDS.504, kb|g.236179.CDS.2, kb|g.236179.CDS.441, kb|g.236179.CDS.192, kb|g.236179.CDS.191, kb|g.236179.CDS.197, kb|g.236179.CDS.539, kb|g.236179.CDS.252, kb|g.236179.CDS.595, kb|g.236179.CDS.414, kb|g.236179.CDS.408, kb|g.236179.CDS.189, kb|g.236179.CDS.302, kb|g.236179.CDS.321, kb|g.236179.CDS.614, kb|g.236179.CDS.52, kb|g.236179.CDS.541, kb|g.236179.CDS.538, kb|g.236179.CDS.606, kb|g.236179.CDS.318, kb|g.236179.CDS.499, kb|g.236179.CDS.400, kb|g.236179.CDS.615, kb|g.236179.CDS.466, kb|g.236179.CDS.465, kb|g.236179.CDS.405, kb|g.236179.CDS.320, kb|g.236179.CDS.209, kb|g.236179.CDS.478, kb|g.236179.CDS.208, kb|g.236179.CDS.590, kb|g.236179.CDS.666, kb|g.236179.CDS.476, kb|g.236179.CDS.596, kb|g.236179.CDS.277, kb|g.236179.CDS.432, kb|g.236179.CDS.597, kb|g.236179.CDS.254, kb|g.236179.CDS.503, kb|g.236179.CDS.304, kb|g.236179.CDS.331, kb|g.236179.CDS.326, kb|g.236179.CDS.587, kb|g.236179.CDS.496, kb|g.236179.CDS.407, kb|g.236179.CDS.487, kb|g.236179.CDS.22, kb|g.236179.CDS.258, kb|g.236179.CDS.293, kb|g.236179.CDS.640, kb|g.236179.CDS.184, kb|g.236179.CDS.102, kb|g.236179.CDS.486, kb|g.236179.CDS.625, kb|g.236179.CDS.101, kb|g.236179.CDS.185, kb|g.236179.CDS.358